One subsystem of Model Exported from COBRA Toolbox (emilpaulitz/PCM), a genome-scale metabolic model of an organism or community that the file does not name: 5926 reactions and 125 genes (part 12 of 223).

reaction | equation | compartment | EC | gene rule | PMID
ATPase | Adenosine 5-diphosphate [chloroplast] + Orthophosphate [chloroplast] + 4 H+, proton [thylakoidLumen] + 0.032 prot_G01637 [chloroplast] + 0.00481268 prot_G01660 [chloroplast] + 0.0328775 prot_G01681 [chloroplast] + 0.0162728 prot_G01787 [chloroplast] + 0.0149979 prot_P56759 [chloroplast] + 0.00568091 prot_P56760 [chloroplast] => H2O, water [chloroplast] + Adenosine 5-triphosphate [chloroplast] + 3 H+, proton [chloroplast] | several | 3.6.3.14 | ATTanz_1_CG10130 and ATTanz_1_CG10200 and ATTanz_1_CG10780 and ATTanz_1_CG10860 and AtCg00130 and AtCg00140 | -
ATPase (reversible) | H2O, water [chloroplast] + Adenosine 5-triphosphate [chloroplast] + 3 H+, proton [chloroplast] + 0.032 prot_G01637 [chloroplast] + 0.00481268 prot_G01660 [chloroplast] + 0.0328775 prot_G01681 [chloroplast] + 0.0162728 prot_G01787 [chloroplast] + 0.0149979 prot_P56759 [chloroplast] + 0.00568091 prot_P56760 [chloroplast] => Adenosine 5-diphosphate [chloroplast] + Orthophosphate [chloroplast] + 4 H+, proton [thylakoidLumen] | several | 3.6.3.14 | ATTanz_1_CG10130 and ATTanz_1_CG10200 and ATTanz_1_CG10780 and ATTanz_1_CG10860 and AtCg00130 and AtCg00140 | -
ATPase | Adenosine 5-diphosphate [chloroplast] + Orthophosphate [chloroplast] + 4 H+, proton [thylakoidLumen] + 0.032 prot_G01612 [chloroplast] + 0.0328775 prot_G01681 [chloroplast] + 0.00481268 prot_G01687 [chloroplast] + 0.0162728 prot_G01787 [chloroplast] + 0.0149979 prot_P56759 [chloroplast] + 0.00568091 prot_P56760 [chloroplast] => H2O, water [chloroplast] + Adenosine 5-triphosphate [chloroplast] + 3 H+, proton [chloroplast] | several | 3.6.3.14 | ATTanz_1_CG10130 and ATTanz_1_CG10200 and ATTanz_1_CG10770 and ATTanz_1_CG10870 and AtCg00130 and AtCg00140 | -
ATPase (reversible) | H2O, water [chloroplast] + Adenosine 5-triphosphate [chloroplast] + 3 H+, proton [chloroplast] + 0.032 prot_G01612 [chloroplast] + 0.0328775 prot_G01681 [chloroplast] + 0.00481268 prot_G01687 [chloroplast] + 0.0162728 prot_G01787 [chloroplast] + 0.0149979 prot_P56759 [chloroplast] + 0.00568091 prot_P56760 [chloroplast] => Adenosine 5-diphosphate [chloroplast] + Orthophosphate [chloroplast] + 4 H+, proton [thylakoidLumen] | several | 3.6.3.14 | ATTanz_1_CG10130 and ATTanz_1_CG10200 and ATTanz_1_CG10770 and ATTanz_1_CG10870 and AtCg00130 and AtCg00140 | -
ATPase | Adenosine 5-diphosphate [chloroplast] + Orthophosphate [chloroplast] + 4 H+, proton [thylakoidLumen] + 0.00481268 prot_G01660 [chloroplast] + 0.0328775 prot_G01680 [chloroplast] + 0.032 prot_G01773 [chloroplast] + 0.0162728 prot_G01781 [chloroplast] + 0.0149979 prot_P56759 [chloroplast] + 0.00568091 prot_P56760 [chloroplast] => H2O, water [chloroplast] + Adenosine 5-triphosphate [chloroplast] + 3 H+, proton [chloroplast] | several | 3.6.3.14 | ATTanz_1_CG10120 and ATTanz_1_CG10320 and ATTanz_1_CG10670 and ATTanz_1_CG10860 and AtCg00130 and AtCg00140 | -
ATPase (reversible) | H2O, water [chloroplast] + Adenosine 5-triphosphate [chloroplast] + 3 H+, proton [chloroplast] + 0.00481268 prot_G01660 [chloroplast] + 0.0328775 prot_G01680 [chloroplast] + 0.032 prot_G01773 [chloroplast] + 0.0162728 prot_G01781 [chloroplast] + 0.0149979 prot_P56759 [chloroplast] + 0.00568091 prot_P56760 [chloroplast] => Adenosine 5-diphosphate [chloroplast] + Orthophosphate [chloroplast] + 4 H+, proton [thylakoidLumen] | several | 3.6.3.14 | ATTanz_1_CG10120 and ATTanz_1_CG10320 and ATTanz_1_CG10670 and ATTanz_1_CG10860 and AtCg00130 and AtCg00140 | -
ATPase | Adenosine 5-diphosphate [chloroplast] + Orthophosphate [chloroplast] + 4 H+, proton [thylakoidLumen] + 0.032 prot_G01612 [chloroplast] + 0.0328775 prot_G01680 [chloroplast] + 0.00481268 prot_G01758 [chloroplast] + 0.0162728 prot_G01781 [chloroplast] + 0.0149979 prot_P56759 [chloroplast] + 0.00568091 prot_P56760 [chloroplast] => H2O, water [chloroplast] + Adenosine 5-triphosphate [chloroplast] + 3 H+, proton [chloroplast] | several | 3.6.3.14 | ATTanz_1_CG10120 and ATTanz_1_CG10320 and ATTanz_1_CG10660 and ATTanz_1_CG10870 and AtCg00130 and AtCg00140 | -
ATPase (reversible) | H2O, water [chloroplast] + Adenosine 5-triphosphate [chloroplast] + 3 H+, proton [chloroplast] + 0.032 prot_G01612 [chloroplast] + 0.0328775 prot_G01680 [chloroplast] + 0.00481268 prot_G01758 [chloroplast] + 0.0162728 prot_G01781 [chloroplast] + 0.0149979 prot_P56759 [chloroplast] + 0.00568091 prot_P56760 [chloroplast] => Adenosine 5-diphosphate [chloroplast] + Orthophosphate [chloroplast] + 4 H+, proton [thylakoidLumen] | several | 3.6.3.14 | ATTanz_1_CG10120 and ATTanz_1_CG10320 and ATTanz_1_CG10660 and ATTanz_1_CG10870 and AtCg00130 and AtCg00140 | -
ATPase | Adenosine 5-diphosphate [chloroplast] + Orthophosphate [chloroplast] + 4 H+, proton [thylakoidLumen] + 0.0162728 prot_G01615 [chloroplast] + 0.0328775 prot_G01661 [chloroplast] + 0.00481268 prot_G01687 [chloroplast] + 0.032 prot_G01770 [chloroplast] + 0.0149979 prot_P56759 [chloroplast] + 0.00568091 prot_P56760 [chloroplast] => H2O, water [chloroplast] + Adenosine 5-triphosphate [chloroplast] + 3 H+, proton [chloroplast] | several | 3.6.3.14 | ATTanz_1_CG10310 and ATTanz_1_CG10460 and ATTanz_1_CG10770 and ATTanz_1_CG10970 and AtCg00130 and AtCg00140 | -
ATPase (reversible) | H2O, water [chloroplast] + Adenosine 5-triphosphate [chloroplast] + 3 H+, proton [chloroplast] + 0.0162728 prot_G01615 [chloroplast] + 0.0328775 prot_G01661 [chloroplast] + 0.00481268 prot_G01687 [chloroplast] + 0.032 prot_G01770 [chloroplast] + 0.0149979 prot_P56759 [chloroplast] + 0.00568091 prot_P56760 [chloroplast] => Adenosine 5-diphosphate [chloroplast] + Orthophosphate [chloroplast] + 4 H+, proton [thylakoidLumen] | several | 3.6.3.14 | ATTanz_1_CG10310 and ATTanz_1_CG10460 and ATTanz_1_CG10770 and ATTanz_1_CG10970 and AtCg00130 and AtCg00140 | -
ATPase | Adenosine 5-diphosphate [chloroplast] + Orthophosphate [chloroplast] + 4 H+, proton [thylakoidLumen] + 0.032 prot_G01637 [chloroplast] + 0.00481268 prot_G01660 [chloroplast] + 0.0328775 prot_G01680 [chloroplast] + 0.0162728 prot_G01766 [chloroplast] + 0.0149979 prot_P56759 [chloroplast] + 0.00568091 prot_P56760 [chloroplast] => H2O, water [chloroplast] + Adenosine 5-triphosphate [chloroplast] + 3 H+, proton [chloroplast] | several | 3.6.3.14 | ATTanz_1_CG10120 and ATTanz_1_CG10210 and ATTanz_1_CG10780 and ATTanz_1_CG10860 and AtCg00130 and AtCg00140 | -
ATPase (reversible) | H2O, water [chloroplast] + Adenosine 5-triphosphate [chloroplast] + 3 H+, proton [chloroplast] + 0.032 prot_G01637 [chloroplast] + 0.00481268 prot_G01660 [chloroplast] + 0.0328775 prot_G01680 [chloroplast] + 0.0162728 prot_G01766 [chloroplast] + 0.0149979 prot_P56759 [chloroplast] + 0.00568091 prot_P56760 [chloroplast] => Adenosine 5-diphosphate [chloroplast] + Orthophosphate [chloroplast] + 4 H+, proton [thylakoidLumen] | several | 3.6.3.14 | ATTanz_1_CG10120 and ATTanz_1_CG10210 and ATTanz_1_CG10780 and ATTanz_1_CG10860 and AtCg00130 and AtCg00140 | -
ATPase | Adenosine 5-diphosphate [chloroplast] + Orthophosphate [chloroplast] + 4 H+, proton [thylakoidLumen] + 0.032 prot_G01612 [chloroplast] + 0.0328775 prot_G01680 [chloroplast] + 0.00481268 prot_G01687 [chloroplast] + 0.0162728 prot_G01766 [chloroplast] + 0.0149979 prot_P56759 [chloroplast] + 0.00568091 prot_P56760 [chloroplast] => H2O, water [chloroplast] + Adenosine 5-triphosphate [chloroplast] + 3 H+, proton [chloroplast] | several | 3.6.3.14 | ATTanz_1_CG10120 and ATTanz_1_CG10210 and ATTanz_1_CG10770 and ATTanz_1_CG10870 and AtCg00130 and AtCg00140 | -
ATPase (reversible) | H2O, water [chloroplast] + Adenosine 5-triphosphate [chloroplast] + 3 H+, proton [chloroplast] + 0.032 prot_G01612 [chloroplast] + 0.0328775 prot_G01680 [chloroplast] + 0.00481268 prot_G01687 [chloroplast] + 0.0162728 prot_G01766 [chloroplast] + 0.0149979 prot_P56759 [chloroplast] + 0.00568091 prot_P56760 [chloroplast] => Adenosine 5-diphosphate [chloroplast] + Orthophosphate [chloroplast] + 4 H+, proton [thylakoidLumen] | several | 3.6.3.14 | ATTanz_1_CG10120 and ATTanz_1_CG10210 and ATTanz_1_CG10770 and ATTanz_1_CG10870 and AtCg00130 and AtCg00140 | -
ATPase | Adenosine 5-diphosphate [chloroplast] + Orthophosphate [chloroplast] + 4 H+, proton [thylakoidLumen] + 0.0328775 prot_G01661 [chloroplast] + 0.00481268 prot_G01758 [chloroplast] + 0.032 prot_G01773 [chloroplast] + 0.0162728 prot_G01781 [chloroplast] + 0.0149979 prot_P56759 [chloroplast] + 0.00568091 prot_P56760 [chloroplast] => H2O, water [chloroplast] + Adenosine 5-triphosphate [chloroplast] + 3 H+, proton [chloroplast] | several | 3.6.3.14 | ATTanz_1_CG10310 and ATTanz_1_CG10320 and ATTanz_1_CG10660 and ATTanz_1_CG10670 and AtCg00130 and AtCg00140 | -
ATPase (reversible) | H2O, water [chloroplast] + Adenosine 5-triphosphate [chloroplast] + 3 H+, proton [chloroplast] + 0.0328775 prot_G01661 [chloroplast] + 0.00481268 prot_G01758 [chloroplast] + 0.032 prot_G01773 [chloroplast] + 0.0162728 prot_G01781 [chloroplast] + 0.0149979 prot_P56759 [chloroplast] + 0.00568091 prot_P56760 [chloroplast] => Adenosine 5-diphosphate [chloroplast] + Orthophosphate [chloroplast] + 4 H+, proton [thylakoidLumen] | several | 3.6.3.14 | ATTanz_1_CG10310 and ATTanz_1_CG10320 and ATTanz_1_CG10660 and ATTanz_1_CG10670 and AtCg00130 and AtCg00140 | -
ATPase | Adenosine 5-diphosphate [chloroplast] + Orthophosphate [chloroplast] + 4 H+, proton [thylakoidLumen] + 0.0328775 prot_G01661 [chloroplast] + 0.00481268 prot_G01687 [chloroplast] + 0.0162728 prot_G01766 [chloroplast] + 0.032 prot_G01773 [chloroplast] + 0.0149979 prot_P56759 [chloroplast] + 0.00568091 prot_P56760 [chloroplast] => H2O, water [chloroplast] + Adenosine 5-triphosphate [chloroplast] + 3 H+, proton [chloroplast] | several | 3.6.3.14 | ATTanz_1_CG10210 and ATTanz_1_CG10310 and ATTanz_1_CG10670 and ATTanz_1_CG10770 and AtCg00130 and AtCg00140 | -
ATPase (reversible) | H2O, water [chloroplast] + Adenosine 5-triphosphate [chloroplast] + 3 H+, proton [chloroplast] + 0.0328775 prot_G01661 [chloroplast] + 0.00481268 prot_G01687 [chloroplast] + 0.0162728 prot_G01766 [chloroplast] + 0.032 prot_G01773 [chloroplast] + 0.0149979 prot_P56759 [chloroplast] + 0.00568091 prot_P56760 [chloroplast] => Adenosine 5-diphosphate [chloroplast] + Orthophosphate [chloroplast] + 4 H+, proton [thylakoidLumen] | several | 3.6.3.14 | ATTanz_1_CG10210 and ATTanz_1_CG10310 and ATTanz_1_CG10670 and ATTanz_1_CG10770 and AtCg00130 and AtCg00140 | -
ATPase | Adenosine 5-diphosphate [chloroplast] + Orthophosphate [chloroplast] + 4 H+, proton [thylakoidLumen] + 0.032 prot_G01637 [chloroplast] + 0.0328775 prot_G01661 [chloroplast] + 0.00481268 prot_G01758 [chloroplast] + 0.0162728 prot_G01766 [chloroplast] + 0.0149979 prot_P56759 [chloroplast] + 0.00568091 prot_P56760 [chloroplast] => H2O, water [chloroplast] + Adenosine 5-triphosphate [chloroplast] + 3 H+, proton [chloroplast] | several | 3.6.3.14 | ATTanz_1_CG10210 and ATTanz_1_CG10310 and ATTanz_1_CG10660 and ATTanz_1_CG10780 and AtCg00130 and AtCg00140 | -
ATPase (reversible) | H2O, water [chloroplast] + Adenosine 5-triphosphate [chloroplast] + 3 H+, proton [chloroplast] + 0.032 prot_G01637 [chloroplast] + 0.0328775 prot_G01661 [chloroplast] + 0.00481268 prot_G01758 [chloroplast] + 0.0162728 prot_G01766 [chloroplast] + 0.0149979 prot_P56759 [chloroplast] + 0.00568091 prot_P56760 [chloroplast] => Adenosine 5-diphosphate [chloroplast] + Orthophosphate [chloroplast] + 4 H+, proton [thylakoidLumen] | several | 3.6.3.14 | ATTanz_1_CG10210 and ATTanz_1_CG10310 and ATTanz_1_CG10660 and ATTanz_1_CG10780 and AtCg00130 and AtCg00140 | -
ATPase | Adenosine 5-diphosphate [chloroplast] + Orthophosphate [chloroplast] + 4 H+, proton [thylakoidLumen] + 0.0328775 prot_G01681 [chloroplast] + 0.00481268 prot_G01687 [chloroplast] + 0.032 prot_G01773 [chloroplast] + 0.0162728 prot_G01781 [chloroplast] + 0.0149979 prot_P56759 [chloroplast] + 0.00568091 prot_P56760 [chloroplast] => H2O, water [chloroplast] + Adenosine 5-triphosphate [chloroplast] + 3 H+, proton [chloroplast] | several | 3.6.3.14 | ATTanz_1_CG10200 and ATTanz_1_CG10320 and ATTanz_1_CG10670 and ATTanz_1_CG10770 and AtCg00130 and AtCg00140 | -
ATPase (reversible) | H2O, water [chloroplast] + Adenosine 5-triphosphate [chloroplast] + 3 H+, proton [chloroplast] + 0.0328775 prot_G01681 [chloroplast] + 0.00481268 prot_G01687 [chloroplast] + 0.032 prot_G01773 [chloroplast] + 0.0162728 prot_G01781 [chloroplast] + 0.0149979 prot_P56759 [chloroplast] + 0.00568091 prot_P56760 [chloroplast] => Adenosine 5-diphosphate [chloroplast] + Orthophosphate [chloroplast] + 4 H+, proton [thylakoidLumen] | several | 3.6.3.14 | ATTanz_1_CG10200 and ATTanz_1_CG10320 and ATTanz_1_CG10670 and ATTanz_1_CG10770 and AtCg00130 and AtCg00140 | -
ATPase | Adenosine 5-diphosphate [chloroplast] + Orthophosphate [chloroplast] + 4 H+, proton [thylakoidLumen] + 0.032 prot_G01637 [chloroplast] + 0.0328775 prot_G01681 [chloroplast] + 0.00481268 prot_G01758 [chloroplast] + 0.0162728 prot_G01781 [chloroplast] + 0.0149979 prot_P56759 [chloroplast] + 0.00568091 prot_P56760 [chloroplast] => H2O, water [chloroplast] + Adenosine 5-triphosphate [chloroplast] + 3 H+, proton [chloroplast] | several | 3.6.3.14 | ATTanz_1_CG10200 and ATTanz_1_CG10320 and ATTanz_1_CG10660 and ATTanz_1_CG10780 and AtCg00130 and AtCg00140 | -
ATPase (reversible) | H2O, water [chloroplast] + Adenosine 5-triphosphate [chloroplast] + 3 H+, proton [chloroplast] + 0.032 prot_G01637 [chloroplast] + 0.0328775 prot_G01681 [chloroplast] + 0.00481268 prot_G01758 [chloroplast] + 0.0162728 prot_G01781 [chloroplast] + 0.0149979 prot_P56759 [chloroplast] + 0.00568091 prot_P56760 [chloroplast] => Adenosine 5-diphosphate [chloroplast] + Orthophosphate [chloroplast] + 4 H+, proton [thylakoidLumen] | several | 3.6.3.14 | ATTanz_1_CG10200 and ATTanz_1_CG10320 and ATTanz_1_CG10660 and ATTanz_1_CG10780 and AtCg00130 and AtCg00140 | -
ATPase | Adenosine 5-diphosphate [chloroplast] + Orthophosphate [chloroplast] + 4 H+, proton [thylakoidLumen] + 0.032 prot_G01637 [chloroplast] + 0.0328775 prot_G01681 [chloroplast] + 0.00481268 prot_G01687 [chloroplast] + 0.0162728 prot_G01766 [chloroplast] + 0.0149979 prot_P56759 [chloroplast] + 0.00568091 prot_P56760 [chloroplast] => H2O, water [chloroplast] + Adenosine 5-triphosphate [chloroplast] + 3 H+, proton [chloroplast] | several | 3.6.3.14 | ATTanz_1_CG10200 and ATTanz_1_CG10210 and ATTanz_1_CG10770 and ATTanz_1_CG10780 and AtCg00130 and AtCg00140 | -
ATPase (reversible) | H2O, water [chloroplast] + Adenosine 5-triphosphate [chloroplast] + 3 H+, proton [chloroplast] + 0.032 prot_G01637 [chloroplast] + 0.0328775 prot_G01681 [chloroplast] + 0.00481268 prot_G01687 [chloroplast] + 0.0162728 prot_G01766 [chloroplast] + 0.0149979 prot_P56759 [chloroplast] + 0.00568091 prot_P56760 [chloroplast] => Adenosine 5-diphosphate [chloroplast] + Orthophosphate [chloroplast] + 4 H+, proton [thylakoidLumen] | several | 3.6.3.14 | ATTanz_1_CG10200 and ATTanz_1_CG10210 and ATTanz_1_CG10770 and ATTanz_1_CG10780 and AtCg00130 and AtCg00140 | -
ATPase | Adenosine 5-diphosphate [chloroplast] + Orthophosphate [chloroplast] + 4 H+, proton [thylakoidLumen] + 0.0328775 prot_G01681 [chloroplast] + 0.00481268 prot_G01750 [chloroplast] + 0.032 prot_G01773 [chloroplast] + 0.0162728 prot_G01787 [chloroplast] + 0.0149979 prot_P56759 [chloroplast] + 0.00568091 prot_P56760 [chloroplast] => H2O, water [chloroplast] + Adenosine 5-triphosphate [chloroplast] + 3 H+, proton [chloroplast] | several | 3.6.3.14 | ATTanz_1_CG10130 and ATTanz_1_CG10200 and ATTanz_1_CG10670 and ATTanz_1_CG10960 and AtCg00130 and AtCg00140 | -
ATPase (reversible) | H2O, water [chloroplast] + Adenosine 5-triphosphate [chloroplast] + 3 H+, proton [chloroplast] + 0.0328775 prot_G01681 [chloroplast] + 0.00481268 prot_G01750 [chloroplast] + 0.032 prot_G01773 [chloroplast] + 0.0162728 prot_G01787 [chloroplast] + 0.0149979 prot_P56759 [chloroplast] + 0.00568091 prot_P56760 [chloroplast] => Adenosine 5-diphosphate [chloroplast] + Orthophosphate [chloroplast] + 4 H+, proton [thylakoidLumen] | several | 3.6.3.14 | ATTanz_1_CG10130 and ATTanz_1_CG10200 and ATTanz_1_CG10670 and ATTanz_1_CG10960 and AtCg00130 and AtCg00140 | -
ATPase | Adenosine 5-diphosphate [chloroplast] + Orthophosphate [chloroplast] + 4 H+, proton [thylakoidLumen] + 0.0328775 prot_G01681 [chloroplast] + 0.00481268 prot_G01758 [chloroplast] + 0.032 prot_G01770 [chloroplast] + 0.0162728 prot_G01787 [chloroplast] + 0.0149979 prot_P56759 [chloroplast] + 0.00568091 prot_P56760 [chloroplast] => H2O, water [chloroplast] + Adenosine 5-triphosphate [chloroplast] + 3 H+, proton [chloroplast] | several | 3.6.3.14 | ATTanz_1_CG10130 and ATTanz_1_CG10200 and ATTanz_1_CG10660 and ATTanz_1_CG10970 and AtCg00130 and AtCg00140 | -
ATPase (reversible) | H2O, water [chloroplast] + Adenosine 5-triphosphate [chloroplast] + 3 H+, proton [chloroplast] + 0.0328775 prot_G01681 [chloroplast] + 0.00481268 prot_G01758 [chloroplast] + 0.032 prot_G01770 [chloroplast] + 0.0162728 prot_G01787 [chloroplast] + 0.0149979 prot_P56759 [chloroplast] + 0.00568091 prot_P56760 [chloroplast] => Adenosine 5-diphosphate [chloroplast] + Orthophosphate [chloroplast] + 4 H+, proton [thylakoidLumen] | several | 3.6.3.14 | ATTanz_1_CG10130 and ATTanz_1_CG10200 and ATTanz_1_CG10660 and ATTanz_1_CG10970 and AtCg00130 and AtCg00140 | -
ATPase | Adenosine 5-diphosphate [chloroplast] + Orthophosphate [chloroplast] + 4 H+, proton [thylakoidLumen] + 0.0328775 prot_G01572 [chloroplast] + 0.00481268 prot_G01750 [chloroplast] + 0.0162728 prot_G01766 [chloroplast] + 0.032 prot_G01770 [chloroplast] + 0.0149979 prot_P56759 [chloroplast] + 0.00568091 prot_P56760 [chloroplast] => H2O, water [chloroplast] + Adenosine 5-triphosphate [chloroplast] + 3 H+, proton [chloroplast] | several | 3.6.3.14 | ATTanz_1_CG10210 and ATTanz_1_CG10370 and ATTanz_1_CG10960 and ATTanz_1_CG10970 and AtCg00130 and AtCg00140 | -
ATPase (reversible) | H2O, water [chloroplast] + Adenosine 5-triphosphate [chloroplast] + 3 H+, proton [chloroplast] + 0.0328775 prot_G01572 [chloroplast] + 0.00481268 prot_G01750 [chloroplast] + 0.0162728 prot_G01766 [chloroplast] + 0.032 prot_G01770 [chloroplast] + 0.0149979 prot_P56759 [chloroplast] + 0.00568091 prot_P56760 [chloroplast] => Adenosine 5-diphosphate [chloroplast] + Orthophosphate [chloroplast] + 4 H+, proton [thylakoidLumen] | several | 3.6.3.14 | ATTanz_1_CG10210 and ATTanz_1_CG10370 and ATTanz_1_CG10960 and ATTanz_1_CG10970 and AtCg00130 and AtCg00140 | -
ATPase | Adenosine 5-diphosphate [chloroplast] + Orthophosphate [chloroplast] + 4 H+, proton [thylakoidLumen] + 0.0328775 prot_G01680 [chloroplast] + 0.00481268 prot_G01750 [chloroplast] + 0.0162728 prot_G01766 [chloroplast] + 0.032 prot_G01773 [chloroplast] + 0.0149979 prot_P56759 [chloroplast] + 0.00568091 prot_P56760 [chloroplast] => H2O, water [chloroplast] + Adenosine 5-triphosphate [chloroplast] + 3 H+, proton [chloroplast] | several | 3.6.3.14 | ATTanz_1_CG10120 and ATTanz_1_CG10210 and ATTanz_1_CG10670 and ATTanz_1_CG10960 and AtCg00130 and AtCg00140 | -
ATPase (reversible) | H2O, water [chloroplast] + Adenosine 5-triphosphate [chloroplast] + 3 H+, proton [chloroplast] + 0.0328775 prot_G01680 [chloroplast] + 0.00481268 prot_G01750 [chloroplast] + 0.0162728 prot_G01766 [chloroplast] + 0.032 prot_G01773 [chloroplast] + 0.0149979 prot_P56759 [chloroplast] + 0.00568091 prot_P56760 [chloroplast] => Adenosine 5-diphosphate [chloroplast] + Orthophosphate [chloroplast] + 4 H+, proton [thylakoidLumen] | several | 3.6.3.14 | ATTanz_1_CG10120 and ATTanz_1_CG10210 and ATTanz_1_CG10670 and ATTanz_1_CG10960 and AtCg00130 and AtCg00140 | -
ATPase | Adenosine 5-diphosphate [chloroplast] + Orthophosphate [chloroplast] + 4 H+, proton [thylakoidLumen] + 0.0328775 prot_G01680 [chloroplast] + 0.00481268 prot_G01758 [chloroplast] + 0.0162728 prot_G01766 [chloroplast] + 0.032 prot_G01770 [chloroplast] + 0.0149979 prot_P56759 [chloroplast] + 0.00568091 prot_P56760 [chloroplast] => H2O, water [chloroplast] + Adenosine 5-triphosphate [chloroplast] + 3 H+, proton [chloroplast] | several | 3.6.3.14 | ATTanz_1_CG10120 and ATTanz_1_CG10210 and ATTanz_1_CG10660 and ATTanz_1_CG10970 and AtCg00130 and AtCg00140 | -
ATPase (reversible) | H2O, water [chloroplast] + Adenosine 5-triphosphate [chloroplast] + 3 H+, proton [chloroplast] + 0.0328775 prot_G01680 [chloroplast] + 0.00481268 prot_G01758 [chloroplast] + 0.0162728 prot_G01766 [chloroplast] + 0.032 prot_G01770 [chloroplast] + 0.0149979 prot_P56759 [chloroplast] + 0.00568091 prot_P56760 [chloroplast] => Adenosine 5-diphosphate [chloroplast] + Orthophosphate [chloroplast] + 4 H+, proton [thylakoidLumen] | several | 3.6.3.14 | ATTanz_1_CG10120 and ATTanz_1_CG10210 and ATTanz_1_CG10660 and ATTanz_1_CG10970 and AtCg00130 and AtCg00140 | -
ATPase | Adenosine 5-diphosphate [chloroplast] + Orthophosphate [chloroplast] + 4 H+, proton [thylakoidLumen] + 0.0328775 prot_G01572 [chloroplast] + 0.0162728 prot_G01651 [chloroplast] + 0.00481268 prot_G01660 [chloroplast] + 0.032 prot_G01773 [chloroplast] + 0.0149979 prot_P56759 [chloroplast] + 0.00568091 prot_P56760 [chloroplast] => H2O, water [chloroplast] + Adenosine 5-triphosphate [chloroplast] + 3 H+, proton [chloroplast] | several | 3.6.3.14 | ATTanz_1_CG10060 and ATTanz_1_CG10370 and ATTanz_1_CG10670 and ATTanz_1_CG10860 and AtCg00130 and AtCg00140 | -
ATPase (reversible) | H2O, water [chloroplast] + Adenosine 5-triphosphate [chloroplast] + 3 H+, proton [chloroplast] + 0.0328775 prot_G01572 [chloroplast] + 0.0162728 prot_G01651 [chloroplast] + 0.00481268 prot_G01660 [chloroplast] + 0.032 prot_G01773 [chloroplast] + 0.0149979 prot_P56759 [chloroplast] + 0.00568091 prot_P56760 [chloroplast] => Adenosine 5-diphosphate [chloroplast] + Orthophosphate [chloroplast] + 4 H+, proton [thylakoidLumen] | several | 3.6.3.14 | ATTanz_1_CG10060 and ATTanz_1_CG10370 and ATTanz_1_CG10670 and ATTanz_1_CG10860 and AtCg00130 and AtCg00140 | -
ATPase | Adenosine 5-diphosphate [chloroplast] + Orthophosphate [chloroplast] + 4 H+, proton [thylakoidLumen] + 0.0328775 prot_G01572 [chloroplast] + 0.032 prot_G01612 [chloroplast] + 0.0162728 prot_G01651 [chloroplast] + 0.00481268 prot_G01758 [chloroplast] + 0.0149979 prot_P56759 [chloroplast] + 0.00568091 prot_P56760 [chloroplast] => H2O, water [chloroplast] + Adenosine 5-triphosphate [chloroplast] + 3 H+, proton [chloroplast] | several | 3.6.3.14 | ATTanz_1_CG10060 and ATTanz_1_CG10370 and ATTanz_1_CG10660 and ATTanz_1_CG10870 and AtCg00130 and AtCg00140 | -
ATPase (reversible) | H2O, water [chloroplast] + Adenosine 5-triphosphate [chloroplast] + 3 H+, proton [chloroplast] + 0.0328775 prot_G01572 [chloroplast] + 0.032 prot_G01612 [chloroplast] + 0.0162728 prot_G01651 [chloroplast] + 0.00481268 prot_G01758 [chloroplast] + 0.0149979 prot_P56759 [chloroplast] + 0.00568091 prot_P56760 [chloroplast] => Adenosine 5-diphosphate [chloroplast] + Orthophosphate [chloroplast] + 4 H+, proton [thylakoidLumen] | several | 3.6.3.14 | ATTanz_1_CG10060 and ATTanz_1_CG10370 and ATTanz_1_CG10660 and ATTanz_1_CG10870 and AtCg00130 and AtCg00140 | -
ATPase | Adenosine 5-diphosphate [chloroplast] + Orthophosphate [chloroplast] + 4 H+, proton [thylakoidLumen] + 0.0328775 prot_G01645 [chloroplast] + 0.00481268 prot_G01660 [chloroplast] + 0.0162728 prot_G01762 [chloroplast] + 0.032 prot_G01773 [chloroplast] + 0.0149979 prot_P56759 [chloroplast] + 0.00568091 prot_P56760 [chloroplast] => H2O, water [chloroplast] + Adenosine 5-triphosphate [chloroplast] + 3 H+, proton [chloroplast] | several | 3.6.3.14 | ATTanz_1_CG10050 and ATTanz_1_CG10380 and ATTanz_1_CG10670 and ATTanz_1_CG10860 and AtCg00130 and AtCg00140 | -
ATPase (reversible) | H2O, water [chloroplast] + Adenosine 5-triphosphate [chloroplast] + 3 H+, proton [chloroplast] + 0.0328775 prot_G01645 [chloroplast] + 0.00481268 prot_G01660 [chloroplast] + 0.0162728 prot_G01762 [chloroplast] + 0.032 prot_G01773 [chloroplast] + 0.0149979 prot_P56759 [chloroplast] + 0.00568091 prot_P56760 [chloroplast] => Adenosine 5-diphosphate [chloroplast] + Orthophosphate [chloroplast] + 4 H+, proton [thylakoidLumen] | several | 3.6.3.14 | ATTanz_1_CG10050 and ATTanz_1_CG10380 and ATTanz_1_CG10670 and ATTanz_1_CG10860 and AtCg00130 and AtCg00140 | -
ATPase | Adenosine 5-diphosphate [chloroplast] + Orthophosphate [chloroplast] + 4 H+, proton [thylakoidLumen] + 0.032 prot_G01612 [chloroplast] + 0.0328775 prot_G01645 [chloroplast] + 0.00481268 prot_G01758 [chloroplast] + 0.0162728 prot_G01762 [chloroplast] + 0.0149979 prot_P56759 [chloroplast] + 0.00568091 prot_P56760 [chloroplast] => H2O, water [chloroplast] + Adenosine 5-triphosphate [chloroplast] + 3 H+, proton [chloroplast] | several | 3.6.3.14 | ATTanz_1_CG10050 and ATTanz_1_CG10380 and ATTanz_1_CG10660 and ATTanz_1_CG10870 and AtCg00130 and AtCg00140 | -
ATPase (reversible) | H2O, water [chloroplast] + Adenosine 5-triphosphate [chloroplast] + 3 H+, proton [chloroplast] + 0.032 prot_G01612 [chloroplast] + 0.0328775 prot_G01645 [chloroplast] + 0.00481268 prot_G01758 [chloroplast] + 0.0162728 prot_G01762 [chloroplast] + 0.0149979 prot_P56759 [chloroplast] + 0.00568091 prot_P56760 [chloroplast] => Adenosine 5-diphosphate [chloroplast] + Orthophosphate [chloroplast] + 4 H+, proton [thylakoidLumen] | several | 3.6.3.14 | ATTanz_1_CG10050 and ATTanz_1_CG10380 and ATTanz_1_CG10660 and ATTanz_1_CG10870 and AtCg00130 and AtCg00140 | -
ATPase | Adenosine 5-diphosphate [chloroplast] + Orthophosphate [chloroplast] + 4 H+, proton [thylakoidLumen] + 0.0328775 prot_G01633 [chloroplast] + 0.0162728 prot_G01651 [chloroplast] + 0.00481268 prot_G01687 [chloroplast] + 0.032 prot_G01773 [chloroplast] + 0.0149979 prot_P56759 [chloroplast] + 0.00568091 prot_P56760 [chloroplast] => H2O, water [chloroplast] + Adenosine 5-triphosphate [chloroplast] + 3 H+, proton [chloroplast] | several | 3.6.3.14 | ATTanz_1_CG10060 and ATTanz_1_CG10450 and ATTanz_1_CG10670 and ATTanz_1_CG10770 and AtCg00130 and AtCg00140 | -
ATPase (reversible) | H2O, water [chloroplast] + Adenosine 5-triphosphate [chloroplast] + 3 H+, proton [chloroplast] + 0.0328775 prot_G01633 [chloroplast] + 0.0162728 prot_G01651 [chloroplast] + 0.00481268 prot_G01687 [chloroplast] + 0.032 prot_G01773 [chloroplast] + 0.0149979 prot_P56759 [chloroplast] + 0.00568091 prot_P56760 [chloroplast] => Adenosine 5-diphosphate [chloroplast] + Orthophosphate [chloroplast] + 4 H+, proton [thylakoidLumen] | several | 3.6.3.14 | ATTanz_1_CG10060 and ATTanz_1_CG10450 and ATTanz_1_CG10670 and ATTanz_1_CG10770 and AtCg00130 and AtCg00140 | -
ATPase | Adenosine 5-diphosphate [chloroplast] + Orthophosphate [chloroplast] + 4 H+, proton [thylakoidLumen] + 0.0328775 prot_G01633 [chloroplast] + 0.032 prot_G01637 [chloroplast] + 0.0162728 prot_G01651 [chloroplast] + 0.00481268 prot_G01758 [chloroplast] + 0.0149979 prot_P56759 [chloroplast] + 0.00568091 prot_P56760 [chloroplast] => H2O, water [chloroplast] + Adenosine 5-triphosphate [chloroplast] + 3 H+, proton [chloroplast] | several | 3.6.3.14 | ATTanz_1_CG10060 and ATTanz_1_CG10450 and ATTanz_1_CG10660 and ATTanz_1_CG10780 and AtCg00130 and AtCg00140 | -
ATPase (reversible) | H2O, water [chloroplast] + Adenosine 5-triphosphate [chloroplast] + 3 H+, proton [chloroplast] + 0.0328775 prot_G01633 [chloroplast] + 0.032 prot_G01637 [chloroplast] + 0.0162728 prot_G01651 [chloroplast] + 0.00481268 prot_G01758 [chloroplast] + 0.0149979 prot_P56759 [chloroplast] + 0.00568091 prot_P56760 [chloroplast] => Adenosine 5-diphosphate [chloroplast] + Orthophosphate [chloroplast] + 4 H+, proton [thylakoidLumen] | several | 3.6.3.14 | ATTanz_1_CG10060 and ATTanz_1_CG10450 and ATTanz_1_CG10660 and ATTanz_1_CG10780 and AtCg00130 and AtCg00140 | -
ATPase | Adenosine 5-diphosphate [chloroplast] + Orthophosphate [chloroplast] + 4 H+, proton [thylakoidLumen] + 0.0162728 prot_G01615 [chloroplast] + 0.0328775 prot_G01645 [chloroplast] + 0.00481268 prot_G01687 [chloroplast] + 0.032 prot_G01773 [chloroplast] + 0.0149979 prot_P56759 [chloroplast] + 0.00568091 prot_P56760 [chloroplast] => H2O, water [chloroplast] + Adenosine 5-triphosphate [chloroplast] + 3 H+, proton [chloroplast] | several | 3.6.3.14 | ATTanz_1_CG10050 and ATTanz_1_CG10460 and ATTanz_1_CG10670 and ATTanz_1_CG10770 and AtCg00130 and AtCg00140 | -
ATPase (reversible) | H2O, water [chloroplast] + Adenosine 5-triphosphate [chloroplast] + 3 H+, proton [chloroplast] + 0.0162728 prot_G01615 [chloroplast] + 0.0328775 prot_G01645 [chloroplast] + 0.00481268 prot_G01687 [chloroplast] + 0.032 prot_G01773 [chloroplast] + 0.0149979 prot_P56759 [chloroplast] + 0.00568091 prot_P56760 [chloroplast] => Adenosine 5-diphosphate [chloroplast] + Orthophosphate [chloroplast] + 4 H+, proton [thylakoidLumen] | several | 3.6.3.14 | ATTanz_1_CG10050 and ATTanz_1_CG10460 and ATTanz_1_CG10670 and ATTanz_1_CG10770 and AtCg00130 and AtCg00140 | -
ATPase | Adenosine 5-diphosphate [chloroplast] + Orthophosphate [chloroplast] + 4 H+, proton [thylakoidLumen] + 0.0162728 prot_G01615 [chloroplast] + 0.032 prot_G01637 [chloroplast] + 0.0328775 prot_G01645 [chloroplast] + 0.00481268 prot_G01758 [chloroplast] + 0.0149979 prot_P56759 [chloroplast] + 0.00568091 prot_P56760 [chloroplast] => H2O, water [chloroplast] + Adenosine 5-triphosphate [chloroplast] + 3 H+, proton [chloroplast] | several | 3.6.3.14 | ATTanz_1_CG10050 and ATTanz_1_CG10460 and ATTanz_1_CG10660 and ATTanz_1_CG10780 and AtCg00130 and AtCg00140 | -
ATPase (reversible) | H2O, water [chloroplast] + Adenosine 5-triphosphate [chloroplast] + 3 H+, proton [chloroplast] + 0.0162728 prot_G01615 [chloroplast] + 0.032 prot_G01637 [chloroplast] + 0.0328775 prot_G01645 [chloroplast] + 0.00481268 prot_G01758 [chloroplast] + 0.0149979 prot_P56759 [chloroplast] + 0.00568091 prot_P56760 [chloroplast] => Adenosine 5-diphosphate [chloroplast] + Orthophosphate [chloroplast] + 4 H+, proton [thylakoidLumen] | several | 3.6.3.14 | ATTanz_1_CG10050 and ATTanz_1_CG10460 and ATTanz_1_CG10660 and ATTanz_1_CG10780 and AtCg00130 and AtCg00140 | -
ATPase | Adenosine 5-diphosphate [chloroplast] + Orthophosphate [chloroplast] + 4 H+, proton [thylakoidLumen] + 0.0328775 prot_G01681 [chloroplast] + 0.00481268 prot_G01750 [chloroplast] + 0.0162728 prot_G01762 [chloroplast] + 0.032 prot_G01770 [chloroplast] + 0.0149979 prot_P56759 [chloroplast] + 0.00568091 prot_P56760 [chloroplast] => H2O, water [chloroplast] + Adenosine 5-triphosphate [chloroplast] + 3 H+, proton [chloroplast] | several | 3.6.3.14 | ATTanz_1_CG10200 and ATTanz_1_CG10380 and ATTanz_1_CG10960 and ATTanz_1_CG10970 and AtCg00130 and AtCg00140 | -
ATPase (reversible) | H2O, water [chloroplast] + Adenosine 5-triphosphate [chloroplast] + 3 H+, proton [chloroplast] + 0.0328775 prot_G01681 [chloroplast] + 0.00481268 prot_G01750 [chloroplast] + 0.0162728 prot_G01762 [chloroplast] + 0.032 prot_G01770 [chloroplast] + 0.0149979 prot_P56759 [chloroplast] + 0.00568091 prot_P56760 [chloroplast] => Adenosine 5-diphosphate [chloroplast] + Orthophosphate [chloroplast] + 4 H+, proton [thylakoidLumen] | several | 3.6.3.14 | ATTanz_1_CG10200 and ATTanz_1_CG10380 and ATTanz_1_CG10960 and ATTanz_1_CG10970 and AtCg00130 and AtCg00140 | -
ATPase | Adenosine 5-diphosphate [chloroplast] + Orthophosphate [chloroplast] + 4 H+, proton [thylakoidLumen] + 0.00481268 prot_G01660 [chloroplast] + 0.0328775 prot_G01681 [chloroplast] + 0.0162728 prot_G01766 [chloroplast] + 0.032 prot_G01773 [chloroplast] + 0.0149979 prot_P56759 [chloroplast] + 0.00568091 prot_P56760 [chloroplast] => H2O, water [chloroplast] + Adenosine 5-triphosphate [chloroplast] + 3 H+, proton [chloroplast] | several | 3.6.3.14 | ATTanz_1_CG10200 and ATTanz_1_CG10210 and ATTanz_1_CG10670 and ATTanz_1_CG10860 and AtCg00130 and AtCg00140 | -
ATPase (reversible) | H2O, water [chloroplast] + Adenosine 5-triphosphate [chloroplast] + 3 H+, proton [chloroplast] + 0.00481268 prot_G01660 [chloroplast] + 0.0328775 prot_G01681 [chloroplast] + 0.0162728 prot_G01766 [chloroplast] + 0.032 prot_G01773 [chloroplast] + 0.0149979 prot_P56759 [chloroplast] + 0.00568091 prot_P56760 [chloroplast] => Adenosine 5-diphosphate [chloroplast] + Orthophosphate [chloroplast] + 4 H+, proton [thylakoidLumen] | several | 3.6.3.14 | ATTanz_1_CG10200 and ATTanz_1_CG10210 and ATTanz_1_CG10670 and ATTanz_1_CG10860 and AtCg00130 and AtCg00140 | -
ATPase | Adenosine 5-diphosphate [chloroplast] + Orthophosphate [chloroplast] + 4 H+, proton [thylakoidLumen] + 0.032 prot_G01612 [chloroplast] + 0.0328775 prot_G01681 [chloroplast] + 0.00481268 prot_G01758 [chloroplast] + 0.0162728 prot_G01766 [chloroplast] + 0.0149979 prot_P56759 [chloroplast] + 0.00568091 prot_P56760 [chloroplast] => H2O, water [chloroplast] + Adenosine 5-triphosphate [chloroplast] + 3 H+, proton [chloroplast] | several | 3.6.3.14 | ATTanz_1_CG10200 and ATTanz_1_CG10210 and ATTanz_1_CG10660 and ATTanz_1_CG10870 and AtCg00130 and AtCg00140 | -
ATPase (reversible) | H2O, water [chloroplast] + Adenosine 5-triphosphate [chloroplast] + 3 H+, proton [chloroplast] + 0.032 prot_G01612 [chloroplast] + 0.0328775 prot_G01681 [chloroplast] + 0.00481268 prot_G01758 [chloroplast] + 0.0162728 prot_G01766 [chloroplast] + 0.0149979 prot_P56759 [chloroplast] + 0.00568091 prot_P56760 [chloroplast] => Adenosine 5-diphosphate [chloroplast] + Orthophosphate [chloroplast] + 4 H+, proton [thylakoidLumen] | several | 3.6.3.14 | ATTanz_1_CG10200 and ATTanz_1_CG10210 and ATTanz_1_CG10660 and ATTanz_1_CG10870 and AtCg00130 and AtCg00140 | -
ATPase | Adenosine 5-diphosphate [chloroplast] + Orthophosphate [chloroplast] + 4 H+, proton [thylakoidLumen] + 0.0328775 prot_G01572 [chloroplast] + 0.00481268 prot_G01687 [chloroplast] + 0.032 prot_G01773 [chloroplast] + 0.0162728 prot_G01787 [chloroplast] + 0.0149979 prot_P56759 [chloroplast] + 0.00568091 prot_P56760 [chloroplast] => H2O, water [chloroplast] + Adenosine 5-triphosphate [chloroplast] + 3 H+, proton [chloroplast] | several | 3.6.3.14 | ATTanz_1_CG10130 and ATTanz_1_CG10370 and ATTanz_1_CG10670 and ATTanz_1_CG10770 and AtCg00130 and AtCg00140 | -
ATPase (reversible) | H2O, water [chloroplast] + Adenosine 5-triphosphate [chloroplast] + 3 H+, proton [chloroplast] + 0.0328775 prot_G01572 [chloroplast] + 0.00481268 prot_G01687 [chloroplast] + 0.032 prot_G01773 [chloroplast] + 0.0162728 prot_G01787 [chloroplast] + 0.0149979 prot_P56759 [chloroplast] + 0.00568091 prot_P56760 [chloroplast] => Adenosine 5-diphosphate [chloroplast] + Orthophosphate [chloroplast] + 4 H+, proton [thylakoidLumen] | several | 3.6.3.14 | ATTanz_1_CG10130 and ATTanz_1_CG10370 and ATTanz_1_CG10670 and ATTanz_1_CG10770 and AtCg00130 and AtCg00140 | -
ATPase | Adenosine 5-diphosphate [chloroplast] + Orthophosphate [chloroplast] + 4 H+, proton [thylakoidLumen] + 0.0328775 prot_G01572 [chloroplast] + 0.032 prot_G01637 [chloroplast] + 0.00481268 prot_G01758 [chloroplast] + 0.0162728 prot_G01787 [chloroplast] + 0.0149979 prot_P56759 [chloroplast] + 0.00568091 prot_P56760 [chloroplast] => H2O, water [chloroplast] + Adenosine 5-triphosphate [chloroplast] + 3 H+, proton [chloroplast] | several | 3.6.3.14 | ATTanz_1_CG10130 and ATTanz_1_CG10370 and ATTanz_1_CG10660 and ATTanz_1_CG10780 and AtCg00130 and AtCg00140 | -
ATPase (reversible) | H2O, water [chloroplast] + Adenosine 5-triphosphate [chloroplast] + 3 H+, proton [chloroplast] + 0.0328775 prot_G01572 [chloroplast] + 0.032 prot_G01637 [chloroplast] + 0.00481268 prot_G01758 [chloroplast] + 0.0162728 prot_G01787 [chloroplast] + 0.0149979 prot_P56759 [chloroplast] + 0.00568091 prot_P56760 [chloroplast] => Adenosine 5-diphosphate [chloroplast] + Orthophosphate [chloroplast] + 4 H+, proton [thylakoidLumen] | several | 3.6.3.14 | ATTanz_1_CG10130 and ATTanz_1_CG10370 and ATTanz_1_CG10660 and ATTanz_1_CG10780 and AtCg00130 and AtCg00140 | -
ATPase | Adenosine 5-diphosphate [chloroplast] + Orthophosphate [chloroplast] + 4 H+, proton [thylakoidLumen] + 0.0328775 prot_G01680 [chloroplast] + 0.00481268 prot_G01687 [chloroplast] + 0.0162728 prot_G01762 [chloroplast] + 0.032 prot_G01773 [chloroplast] + 0.0149979 prot_P56759 [chloroplast] + 0.00568091 prot_P56760 [chloroplast] => H2O, water [chloroplast] + Adenosine 5-triphosphate [chloroplast] + 3 H+, proton [chloroplast] | several | 3.6.3.14 | ATTanz_1_CG10120 and ATTanz_1_CG10380 and ATTanz_1_CG10670 and ATTanz_1_CG10770 and AtCg00130 and AtCg00140 | -
ATPase (reversible) | H2O, water [chloroplast] + Adenosine 5-triphosphate [chloroplast] + 3 H+, proton [chloroplast] + 0.0328775 prot_G01680 [chloroplast] + 0.00481268 prot_G01687 [chloroplast] + 0.0162728 prot_G01762 [chloroplast] + 0.032 prot_G01773 [chloroplast] + 0.0149979 prot_P56759 [chloroplast] + 0.00568091 prot_P56760 [chloroplast] => Adenosine 5-diphosphate [chloroplast] + Orthophosphate [chloroplast] + 4 H+, proton [thylakoidLumen] | several | 3.6.3.14 | ATTanz_1_CG10120 and ATTanz_1_CG10380 and ATTanz_1_CG10670 and ATTanz_1_CG10770 and AtCg00130 and AtCg00140 | -
ATPase | Adenosine 5-diphosphate [chloroplast] + Orthophosphate [chloroplast] + 4 H+, proton [thylakoidLumen] + 0.032 prot_G01637 [chloroplast] + 0.0328775 prot_G01680 [chloroplast] + 0.00481268 prot_G01758 [chloroplast] + 0.0162728 prot_G01762 [chloroplast] + 0.0149979 prot_P56759 [chloroplast] + 0.00568091 prot_P56760 [chloroplast] => H2O, water [chloroplast] + Adenosine 5-triphosphate [chloroplast] + 3 H+, proton [chloroplast] | several | 3.6.3.14 | ATTanz_1_CG10120 and ATTanz_1_CG10380 and ATTanz_1_CG10660 and ATTanz_1_CG10780 and AtCg00130 and AtCg00140 | -
ATPase (reversible) | H2O, water [chloroplast] + Adenosine 5-triphosphate [chloroplast] + 3 H+, proton [chloroplast] + 0.032 prot_G01637 [chloroplast] + 0.0328775 prot_G01680 [chloroplast] + 0.00481268 prot_G01758 [chloroplast] + 0.0162728 prot_G01762 [chloroplast] + 0.0149979 prot_P56759 [chloroplast] + 0.00568091 prot_P56760 [chloroplast] => Adenosine 5-diphosphate [chloroplast] + Orthophosphate [chloroplast] + 4 H+, proton [thylakoidLumen] | several | 3.6.3.14 | ATTanz_1_CG10120 and ATTanz_1_CG10380 and ATTanz_1_CG10660 and ATTanz_1_CG10780 and AtCg00130 and AtCg00140 | -

Subsystem: Lightreactions